# De Novo Triacylglycerol Biosynthesis TG(14:1(9Z)/20:0/18:1(11Z)) (SMP0154190)

Organism: Bos taurus
Category: Metabolite Pathway / Metabolic
Propagated by homology from SMP0020721

## Summary
A triglyceride (TG, triacylglycerol, TAG, or triacylglyceride) is an ester derived from glycerol and three fatty acids. Triglycerides are the main constituents of body fat in humans and other animals, as well as vegetable fat. They are also present in the blood to enable the bidirectional transference of adipose fat and blood glucose from the liver, and are a major component of human skin oils. (Wikipedia) De novo biosynthesis of triglycerides is also known as the phosphatidic acid pathway, and it is mainly associated with the liver and adipose tissue. All membrane-localized enzymes are coloured dark green in the image. First, dihydroxyacetone phosphate (or glycerone phosphate) from glycolysis is used by the cytosolic enzyme glycerol-3-phosphate dehydrogenase [NAD(+)] to synthesize sn-glycerol 3-phosphate. Second, the mitochondrial outer membrane enzyme glycerol-3-phosphate acyltransferase esterifies an acyl-group to the sn-1 position of sn-glycerol 3-phosphate to form 1-acyl-sn-glycerol 3-phosphate (lysophosphatidic acid or LPA). The next three steps are localized to the endoplasmic reticulum membrane. The enzyme 1-acyl-sn-glycerol-3-phosphate acyltransferase converts LPA into phosphatidic acid (1,2-diacyl-sn-glycerol 3-phosphate) by esterifying an acyl-group to the sn-2 position of the glycerol backbone. Next, magnesium-dependent phosphatidate phosphatase catalyzes the conversion of phosphatidic acid into diacylglycerol. Last, the enzyme diacylglycerol O-acyltransferase synthesizes triacylglycerol from diacylglycerol and a fatty acyl-CoA.

## Proteins
Glycerol-3-phosphate dehydrogenase [NAD(+)], cytoplasmic (GPD1, Q5EA88)

## Metabolites
cis-Vaccenoyl-CoA; Coenzyme A; DG(14:1(9Z)/20:0/0:0); Dihydroxyacetone phosphate; Eicosanoyl-CoA; Glycerol 3-phosphate; Hydrogen Ion; LysoPA(14:1(9Z)/0:0); Myristoleoyl-CoA; NAD; NADH; PA(14:1(9Z)/20:0); Phosphate; TG(14:1(9Z)/20:0/18:1(11Z)); Water

## Reactions among these elements
1. Dihydroxyacetone phosphate + NADH => Glycerol 3-phosphate + NAD; catalysed by Glycerol-3-phosphate dehydrogenase [NAD(+)], cytoplasmic (GPD1)
2. Myristoleoyl-CoA + Glycerol 3-phosphate => Coenzyme A + LysoPA(14:1(9Z)/0:0); catalysed by Glycerol-3-phosphate acyltransferase (GNPAT)
3. LysoPA(14:1(9Z)/0:0) + Eicosanoyl-CoA => Coenzyme A + PA(14:1(9Z)/20:0); catalysed by 1-Acyl-sn-glycerol-3-phosphate acyltransferase (AGPAT1)
4. PA(14:1(9Z)/20:0) + Water => DG(14:1(9Z)/20:0/0:0) + Phosphate; catalysed by Phosphatidate phosphatase
5. DG(14:1(9Z)/20:0/0:0) + cis-Vaccenoyl-CoA => TG(14:1(9Z)/20:0/18:1(11Z)) + Coenzyme A; catalysed by Diacylglycerol O-acyltransferase

## References
PMID 16305752, PMID 16276094, PMID 11860120, PMID 19393038, PMID 11827942, PMID 12077321